UDP-N-acetyl-D-galactosamine biosynthesis II in Anaerostipes caccae L1-92
Subsystem of Generated by homology with MetaCyc database (JunGeng/Microbiota-D3), a genome-scale metabolic model of Anaerostipes caccae L1-92. It holds 4 reactions and 6 genes.

reaction | equation | compartment | EC | gene rule | PMID
glucosamine 6-phosphate isomerase;glucosamine-6-phosphate deaminase | alpha-D-glucosamine 6-phosphate + H2O <-> ammonium + beta-D-fructofuranose 6-phosphate | system | 3.5.99.6 | WP_006567853.1 or nagB [WP_009291147.1] or WP_039947010.1 | -
phosphohexose isomerase;phosphoglucose isomerase;glucose-6-phosphate isomerase;Glucose-6-phosphate isomerase;glucose 6-phosphate isomerase | D-glucose-6-phosphate <-> beta-D-fructofuranose 6-phosphate | system | 5.3.1.9 | LCQ53_RS07035 [WP_006568159.1] | -
glucokinase;alpha-D-glucopyranose 6-kinase;ATP:D-glucose 6-phosphotransferase;hexokinase | ATP + D-Glucose -> ADP + D-glucose-6-phosphate + H+ | system | 2.7.1.1, 2.7.1.2 | WP_006566143.1 | -
UDP-N-acetylglucosamine pyrophosphorylase;N-acetylglucosamine-1-phosphate uridylyltransferase;N-acetylglucosamine-1-phosphate uridyltransferase;UDP-N-acetylglucosamine diphosphorylase | N-acetyl-alpha-D-glucosamine 1-phosphate + H+ + UTP -> diphosphate + UDP-N-acetyl-alpha-D-glucosamine | system | 2.7.7.23 | WP_006566847.1 | -